Biosynthesis of cofactors - Rickettsia monacensis
KEGG pathway rmc01240
Organism: Rickettsia monacensis (Prokaryotes > Bacteria > Alphaproteobacteria > Rickettsia)
Genes are placed on KEGG's reference pathway by orthology. The organism may not use every step.
Class: Pathway map

## Lipoic acid biosynthesis, plants and bacteria, octanoyl-ACP => dihydrolipoyl-E2/H (module M00881, complete in this genome)
Step 1: Octanoyl-[acp] => [Lipoyl-carrier protein E2]-N6-octanoyl-L-lysine. Octanoyl-[acp] + Lipoyl-carrier protein E2 <=> [Lipoyl-carrier protein E2]-N6-octanoyl-L-lysine + Acyl-carrier protein (R12427, EC 2.3.1.181). Catalysed by lipoyl(octanoyl) transferase: lipB (RMONA_02705).
Step 2: [Lipoyl-carrier protein E2]-N6-octanoyl-L-lysine => Enzyme N6-(dihydrolipoyl)lysine. [Lipoyl-carrier protein E2]-N6-octanoyl-L-lysine + [Fe-S] cluster scaffold protein carrying a [4Fe-4S]2+ cluster + 2 S-Adenosyl-L-methionine + 2 Reduced [2Fe-2S] ferredoxin + 8 H+ <=> Enzyme N6-(dihydrolipoyl)lysine + [Fe-S] cluster scaffold protein + 2 Hydrogen sulfide + 4 Fe2+ + 2 L-Methionine + 2 5'-Deoxyadenosine + 2 Oxidized [2Fe-2S] ferredoxin (R12423, EC 2.8.1.8). Catalysed by lipoyl synthase: lipA (RMONA_03170).
Step 3: From the substrate of step 1: Octanoyl-[acp] => [Glycine cleavage system H]-N6-octanoyl-L-lysine. Octanoyl-[acp] + Glycine cleavage system H <=> [Glycine cleavage system H]-N6-octanoyl-L-lysine + Acyl-carrier protein (R12428, EC 2.3.1.181). Catalysed by lipoyl(octanoyl) transferase: lipB.
Step 4: [Glycine cleavage system H]-N6-octanoyl-L-lysine => Dihydrolipoylprotein. [Glycine cleavage system H]-N6-octanoyl-L-lysine + [Fe-S] cluster scaffold protein carrying a [4Fe-4S]2+ cluster + 2 S-Adenosyl-L-methionine + 2 Reduced [2Fe-2S] ferredoxin + 8 H+ <=> Dihydrolipoylprotein + [Fe-S] cluster scaffold protein + 2 Hydrogen sulfide + 4 Fe2+ + 2 L-Methionine + 2 5'-Deoxyadenosine + 2 Oxidized [2Fe-2S] ferredoxin (R12424, EC 2.8.1.8). Catalysed by lipoyl synthase: lipA.

## Pimeloyl-ACP biosynthesis, BioC-BioH pathway, malonyl-ACP => pimeloyl-ACP (module M00572, partly present)
Step 1: Malonyl-[acyl-carrier protein] => Malonyl-[acp] methyl ester. Reaction R09543. No gene is listed for this step.
Step 2: Malonyl-[acp] methyl ester => 3-Ketoglutaryl-[acp] methyl ester. Malonyl-[acp] methyl ester + Malonyl-[acyl-carrier protein] <=> 3-Ketoglutaryl-[acp] methyl ester + CO2 + Acyl-carrier protein (R10115, EC 2.3.1.179). Catalysed by 3-oxoacyl-[acyl-carrier-protein] synthase II: fabF (RMONA_00590).
Step 3: 3-Ketoglutaryl-[acp] methyl ester => 3-Hydroxyglutaryl-[acp] methyl ester. 3-Ketoglutaryl-[acp] methyl ester + NADPH + H+ <=> 3-Hydroxyglutaryl-[acp] methyl ester + NADP+ (R10116, EC 1.1.1.100). Catalysed by 3-oxoacyl-[acyl-carrier protein] reductase: fabG (RMONA_00600).
Step 4: 3-Hydroxyglutaryl-[acp] methyl ester => Enoylglutaryl-[acp] methyl ester. 3-Hydroxyglutaryl-[acp] methyl ester <=> Enoylglutaryl-[acp] methyl ester + H2O (R10117, EC 4.2.1.59). Catalysed by 3-hydroxyacyl-[acyl-carrier-protein] dehydratase: fabZ (RMONA_02210).
Step 5: Enoylglutaryl-[acp] methyl ester => Glutaryl-[acp] methyl ester. Enoylglutaryl-[acp] methyl ester + NADPH + H+ <=> Glutaryl-[acp] methyl ester + NADP+ (R10118, EC 1.3.1.10). Catalysed by enoyl-[acyl-carrier protein] reductase I: fabI (RMONA_05365).
Step 6: Glutaryl-[acp] methyl ester => 3-Ketopimeloyl-[acp] methyl ester. Glutaryl-[acp] methyl ester + Malonyl-[acyl-carrier protein] <=> 3-Ketopimeloyl-[acp] methyl ester + CO2 + Acyl-carrier protein (R10119, EC 2.3.1.179). Catalysed by 3-oxoacyl-[acyl-carrier-protein] synthase II: fabF.
Step 7: 3-Ketopimeloyl-[acp] methyl ester => 3-Hydroxypimeloyl-[acp] methyl ester. 3-Ketopimeloyl-[acp] methyl ester + NADPH + H+ <=> 3-Hydroxypimeloyl-[acp] methyl ester + NADP+ (R10120, EC 1.1.1.100). Catalysed by 3-oxoacyl-[acyl-carrier protein] reductase: fabG.
Step 8: 3-Hydroxypimeloyl-[acp] methyl ester => Enoylpimeloyl-[acp] methyl ester. 3-Hydroxypimeloyl-[acp] methyl ester <=> Enoylpimeloyl-[acp] methyl ester + H2O (R10121, EC 4.2.1.59). Catalysed by 3-hydroxyacyl-[acyl-carrier-protein] dehydratase: fabZ.
Step 9: Enoylpimeloyl-[acp] methyl ester => Pimeloyl-[acyl-carrier protein] methyl ester. Enoylpimeloyl-[acp] methyl ester + NADPH + H+ <=> Pimeloyl-[acyl-carrier protein] methyl ester + NADP+ (R10122, EC 1.3.1.10). Catalysed by enoyl-[acyl-carrier protein] reductase I: fabI.
Step 10: Pimeloyl-[acyl-carrier protein] methyl ester => Pimeloyl-[acyl-carrier protein]. Reaction R09725. No gene is listed for this step.

## Ubiquinone biosynthesis, prokaryotes, chorismate (+ polyprenyl-PP) => ubiquinol (module M00117, partly present)
Step 1: Chorismate <=> 4-Hydroxybenzoate. Reaction R01302. No gene is listed for this step.
Step 2: 4-Hydroxybenzoate + all-trans-Polyprenyl diphosphate => 4-Hydroxy-3-polyprenylbenzoate. all-trans-Polyprenyl diphosphate + 4-Hydroxybenzoate <=> 4-Hydroxy-3-polyprenylbenzoate + Diphosphate (R05000, EC 2.5.1.39). Catalysed by 4-hydroxybenzoate polyprenyltransferase: ubiA (RMONA_08605).
Step 3: 4-Hydroxy-3-polyprenylbenzoate => 2-Polyprenylphenol. 2-Polyprenylphenol + CO2 <=> 4-Hydroxy-3-polyprenylbenzoate (R04985, EC 4.1.1.98). Catalysed by 4-hydroxy-3-polyprenylbenzoate decarboxylase: ubiD (RMONA_01245); flavin prenyltransferase: ubiX (RMONA_07175).
Step 4: 2-Polyprenylphenol => 2-Polyprenyl-6-hydroxyphenol. Reaction R08768. No gene is listed for this step.
Step 5: 2-Polyprenyl-6-hydroxyphenol => 2-Polyprenyl-6-methoxyphenol. 2-Polyprenyl-6-hydroxyphenol + S-Adenosyl-L-methionine <=> 2-Polyprenyl-6-methoxyphenol + S-Adenosyl-L-homocysteine (R08769, EC 2.1.1.222). Catalysed by 2-polyprenyl-6-hydroxyphenyl methylase / 3-demethylubiquinone-9 3-methyltransferase: ubiG_4 (RMONA_04425).
Step 6: 2-Polyprenyl-6-methoxyphenol => 2-Methoxy-6-all-trans-polyprenyl-1,4-benzoquinol. 2-Polyprenyl-6-methoxyphenol + Oxygen <=> 2-Methoxy-6-all-trans-polyprenyl-1,4-benzoquinol + H2O (R12658, EC 1.14.13.-). Catalysed by 2-octaprenyl-6-methoxyphenol hydroxylase: ubiF (RMONA_06130).
Step 7: 2-Methoxy-6-all-trans-polyprenyl-1,4-benzoquinol => 5-Methoxy-2-methyl-3-(all-trans-polyprenyl)benzene-1,4-diol. S-Adenosyl-L-methionine + 2-Methoxy-6-all-trans-polyprenyl-1,4-benzoquinol <=> S-Adenosyl-L-homocysteine + 5-Methoxy-2-methyl-3-(all-trans-polyprenyl)benzene-1,4-diol (R09737, EC 2.1.1.201). Catalysed by demethylmenaquinone methyltransferase / 2-methoxy-6-polyprenyl-1,4-benzoquinol methylase: ubiE (RMONA_08505).
Step 8: 5-Methoxy-2-methyl-3-(all-trans-polyprenyl)benzene-1,4-diol => 3-Demethylubiquinol. 5-Methoxy-2-methyl-3-(all-trans-polyprenyl)benzene-1,4-diol + Reduced acceptor + Oxygen <=> 3-Demethylubiquinol + Acceptor + H2O (R12067, EC 1.14.99.60). Catalysed by 3-demethoxyubiquinol 3-hydroxylase: coq7 (RMONA_00655).
Step 9: 3-Demethylubiquinol => Ubiquinol. S-Adenosyl-L-methionine + 3-Demethylubiquinol <=> S-Adenosyl-L-homocysteine + Ubiquinol (R12657, EC 2.1.1.64). Catalysed by 2-polyprenyl-6-hydroxyphenyl methylase / 3-demethylubiquinone-9 3-methyltransferase: ubiG_4.

## Heme biosynthesis, plants and bacteria, glutamate => heme (module M00121, partly present)
Step 1: L-Glutamate => L-Glutamyl-tRNA(Glu). tRNA(Glu) + L-Glutamate + ATP <=> L-Glutamyl-tRNA(Glu) + Diphosphate + AMP (R05578, EC 6.1.1.17). Catalysed by glutamyl-tRNA synthetase: gltX (RMONA_04420), gltX1 (RMONA_07635).
Step 2: L-Glutamyl-tRNA(Glu) => (S)-4-Amino-5-oxopentanoate. Reaction R04109. No gene is listed for this step.
Step 3: (S)-4-Amino-5-oxopentanoate => 5-Aminolevulinate. Reaction R02272. No gene is listed for this step.
Step 4: 5-Aminolevulinate => Porphobilinogen. 2 5-Aminolevulinate <=> Porphobilinogen + 2 H2O (R00036, EC 4.2.1.24). Catalysed by porphobilinogen synthase: hemB (RMONA_07160).
Step 5: Porphobilinogen => Hydroxymethylbilane. 4 Porphobilinogen + H2O <=> Hydroxymethylbilane + 4 Ammonia (R00084, EC 2.5.1.61). Catalysed by hydroxymethylbilane synthase: hemC (RMONA_04970).
Step 6: Hydroxymethylbilane => Uroporphyrinogen III. Reaction R03165. No gene is listed for this step.
Step 7: Uroporphyrinogen III => Coproporphyrinogen III. Uroporphyrinogen III <=> Coproporphyrinogen III + 4 CO2 (R03197, EC 4.1.1.37). Catalysed by uroporphyrinogen decarboxylase: hemE (RMONA_02175).
Step 8: Coproporphyrinogen III => Protoporphyrinogen IX. Coproporphyrinogen III + Oxygen <=> Protoporphyrinogen IX + 2 CO2 + 2 H2O (R03220, EC 1.3.3.3). Catalysed by coproporphyrinogen III oxidase: hemF (RMONA_02650).
Step 9: Protoporphyrinogen IX => Protoporphyrin. Protoporphyrinogen IX + 3 Acceptor <=> Protoporphyrin + 3 Reduced acceptor (R12605, EC 1.3.99.-). Catalysed by protoporphyrinogen IX oxidase: RMONA_02165.
Step 10: Protoporphyrin => Heme. Protoporphyrin + Fe2+ <=> Heme + 2 H+ (R00310, EC 4.98.1.1). Catalysed by protoporphyrin/coproporphyrin ferrochelatase: hemH (RMONA_02170).

## Tetrahydrofolate biosynthesis, mediated by PTPS, GTP => THF (module M00841, partly present)
Step 1: GTP => Formamidopyrimidine nucleoside triphosphate. GTP + H2O <=> Formamidopyrimidine nucleoside triphosphate (R00428, EC 3.5.4.16). Catalysed by GTP cyclohydrolase IA: folE (RMONA_06185).
Step 2: Formamidopyrimidine nucleoside triphosphate => 2,5-Diaminopyrimidine nucleoside triphosphate. Formamidopyrimidine nucleoside triphosphate + H2O <=> 2,5-Diaminopyrimidine nucleoside triphosphate + Formate (R05046, EC 3.5.4.16). Catalysed by GTP cyclohydrolase IA: folE.
Step 3: 2,5-Diaminopyrimidine nucleoside triphosphate <=> 2,5-Diamino-6-(5'-triphosphoryl-3',4'-trihydroxy-2'-oxopentyl)-amino-4-oxopyrimidine (R05048, EC 3.5.4.16). Catalysed by GTP cyclohydrolase IA: folE.
Step 4: 2,5-Diamino-6-(5'-triphosphoryl-3',4'-trihydroxy-2'-oxopentyl)-amino-4-oxopyrimidine => 7,8-Dihydroneopterin 3'-triphosphate. 7,8-Dihydroneopterin 3'-triphosphate + H2O <=> 2,5-Diamino-6-(5'-triphosphoryl-3',4'-trihydroxy-2'-oxopentyl)-amino-4-oxopyrimidine (R04639, EC 3.5.4.16). Catalysed by GTP cyclohydrolase IA: folE.
Step 5: 7,8-Dihydroneopterin 3'-triphosphate => 6-(Hydroxymethyl)-7,8-dihydropterin. Reaction R11719. No gene is listed for this step.
Step 6: 6-(Hydroxymethyl)-7,8-dihydropterin => 6-Hydroxymethyl-7,8-dihydropterin diphosphate. ATP + 6-(Hydroxymethyl)-7,8-dihydropterin <=> AMP + 6-Hydroxymethyl-7,8-dihydropterin diphosphate (R03503, EC 2.7.6.3). Catalysed by 2-amino-4-hydroxy-6-hydroxymethyldihydropteridine diphosphokinase / dihydropteroate synthase: folP (RMONA_01675).
Step 7: 6-Hydroxymethyl-7,8-dihydropterin diphosphate => Dihydropteroate. 6-Hydroxymethyl-7,8-dihydropterin diphosphate + 4-Aminobenzoate <=> Diphosphate + Dihydropteroate (R03067, EC 2.5.1.15). Catalysed by 2-amino-4-hydroxy-6-hydroxymethyldihydropteridine diphosphokinase / dihydropteroate synthase: folP.
* Alternative to steps 6-7: 6-(Hydroxymethyl)-7,8-dihydropterin => Dihydropteroate. 6-(Hydroxymethyl)-7,8-dihydropterin + 4-Aminobenzoate <=> Dihydropteroate + H2O (R03066, EC 2.5.1.15). Catalysed by 2-amino-4-hydroxy-6-hydroxymethyldihydropteridine diphosphokinase / dihydropteroate synthase: folP.
Step 8: Dihydropteroate => Dihydrofolate. ATP + Dihydropteroate + L-Glutamate <=> ADP + Orthophosphate + Dihydrofolate (R02237, EC 6.3.2.12, 6.3.2.17). Catalysed by dihydrofolate synthase / folylpolyglutamate synthase: fgs (RMONA_06645).
Step 9: Dihydrofolate <=> Tetrahydrofolate. Tetrahydrofolate + NAD+ <=> Dihydrofolate + NADH + H+ (R00936, EC 1.5.1.3). Catalysed by dihydrofolate reductase: dhfR (RMONA_01680). Alternatively: Tetrahydrofolate + NADP+ <=> Dihydrofolate + NADPH + H+ (R00939, EC 1.5.1.3). Catalysed by dihydrofolate reductase: dhfR.

## Pyrimidine ribonucleotide biosynthesis, UMP => UDP/UTP,CDP/CTP (module M00052, partly present)
Step 1: UMP <=> UDP. ATP + UMP <=> ADP + UDP (R00158, EC 2.7.4.22). Catalysed by uridylate kinase: pyrH (RMONA_03455).
Step 2: UDP <=> UTP. ATP + UDP <=> ADP + UTP (R00156, EC 2.7.4.6). Catalysed by nucleoside-diphosphate kinase: ndk (RMONA_02545).
Step 3: UTP => CTP. Reaction R00571 or R00573. No gene is listed for this step.
Step 4: CTP <=> CDP. ATP + CDP <=> ADP + CTP (R00570, EC 2.7.4.6). Catalysed by nucleoside-diphosphate kinase: ndk.

## C1-unit interconversion, prokaryotes (module M00140, partly present)
Step 1: Tetrahydrofolate => 5,10-Methylenetetrahydrofolate. 5,10-Methylenetetrahydrofolate + Glycine + H2O <=> Tetrahydrofolate + L-Serine (R00945, EC 2.1.2.1). Catalysed by glycine hydroxymethyltransferase: glyA (RMONA_03165).
Step 2: 5,10-Methylenetetrahydrofolate <=> 5,10-Methenyltetrahydrofolate. 5,10-Methylenetetrahydrofolate + NADP+ <=> 5,10-Methenyltetrahydrofolate + NADPH (R01220, EC 1.5.1.5). Catalysed by methylenetetrahydrofolate dehydrogenase (NADP+) / methenyltetrahydrofolate cyclohydrolase: folD (RMONA_06900).
Step 3: 5,10-Methenyltetrahydrofolate <=> 10-Formyltetrahydrofolate. 5,10-Methenyltetrahydrofolate + H2O <=> 10-Formyltetrahydrofolate + H+ (R01655, EC 3.5.4.9). Catalysed by methylenetetrahydrofolate dehydrogenase (NADP+) / methenyltetrahydrofolate cyclohydrolase: folD.
Step 4: 10-Formyltetrahydrofolate => Tetrahydrofolate. Reaction R00943. No gene is listed for this step.

## Adenine ribonucleotide biosynthesis, IMP => ADP,ATP (module M00049, partly present)
Step 1: IMP => N6-(1,2-Dicarboxyethyl)-AMP. Reaction R01135. No gene is listed for this step.
Step 2: N6-(1,2-Dicarboxyethyl)-AMP => AMP. Reaction R01083. No gene is listed for this step.
Step 3: AMP => ADP. ATP + AMP <=> 2 ADP (R00127, EC 2.7.4.3). Catalysed by adenylate kinase: adk (RMONA_08115).
Step 4: ADP => ATP. ATP + NDP <=> ADP + Nucleoside triphosphate (R00331, EC 2.7.4.6). Catalysed by nucleoside-diphosphate kinase: ndk.

## Further reactions
* Demethylmenaquinol => Menaquinol. Demethylmenaquinol + S-Adenosyl-L-methionine <=> Menaquinol + S-Adenosyl-L-homocysteine (R09736, EC 2.1.1.163). Catalysed by demethylmenaquinone methyltransferase / 2-methoxy-6-polyprenyl-1,4-benzoquinol methylase: ubiE.
* Coproporphyrin III => Fe-coproporphyrin III. Fe-coproporphyrin III + 2 H+ <=> Coproporphyrin III + Fe2+ (R11329, EC 4.99.1.9). Catalysed by protoporphyrin/coproporphyrin ferrochelatase: hemH.
* Glycine => 5-Aminolevulinate. Succinyl-CoA + Glycine <=> 5-Aminolevulinate + CoA + CO2 (R00830, EC 2.3.1.37). Catalysed by 5-aminolevulinate synthase: hemA (RMONA_01440).
* UDP-glucose => UDP-glucuronate. UDP-glucose + H2O + 2 NAD+ <=> UDP-glucuronate + 2 NADH + 2 H+ (R00286, EC 1.1.1.22). Catalysed by UDPglucose 6-dehydrogenase: ywqF (RMONA_00920).
* L-Valine <=> 3-Methyl-2-oxobutanoic acid. L-Valine + 2-Oxoglutarate <=> 3-Methyl-2-oxobutanoic acid + L-Glutamate (R01214, EC 2.6.1.42). Catalysed by branched-chain amino acid aminotransferase: ilvE (RMONA_05175).
* Dephospho-CoA => CoA. ATP + Dephospho-CoA <=> ADP + CoA (R00130, EC 2.7.1.24). Catalysed by dephospho-CoA kinase: coaE (RMONA_03260).
* Heme => Heme O. Heme + H2O + trans,trans-Farnesyl diphosphate <=> Heme O + Diphosphate (R07411, EC 2.5.1.141). Catalysed by heme o synthase: ctaB (RMONA_07505).
* Heme O => Heme A. Heme O + H2O + 2 Acceptor <=> Heme A + 2 Reduced acceptor (R07412, EC 1.17.99.9). Catalysed by heme a synthase: ctaA (RMONA_04110).
* GTP => 7,8-Dihydroneopterin 3'-triphosphate. GTP + H2O <=> 7,8-Dihydroneopterin 3'-triphosphate + Formate (R00424, EC 3.5.4.16). Catalysed by GTP cyclohydrolase IA: folE.
* 7,8-Dihydroneopterin 3'-triphosphate => 6-Pyruvoyltetrahydropterin. 7,8-Dihydroneopterin 3'-triphosphate <=> 6-Pyruvoyltetrahydropterin + Triphosphate (R04286, EC 4.2.3.12). Catalysed by 6-pyruvoyltetrahydropterin/6-carboxytetrahydropterin synthase: RMONA_03675.
* NAD+ => NADP+. ATP + NAD+ <=> ADP + NADP+ (R00104, EC 2.7.1.23). Catalysed by NAD+ kinase: ppnK (RMONA_05265).
* Dihydrofolate <=> Folate. Dihydrofolate + NAD+ <=> Folate + NADH + H+ (R02235, EC 1.5.1.3). Catalysed by dihydrofolate reductase: dhfR.
* Folate => Tetrahydrofolate. Tetrahydrofolate + 2 NAD+ <=> Folate + 2 NADH + 2 H+ (R00937, EC 1.5.1.3). Catalysed by dihydrofolate reductase: dhfR.
* Tetrahydrofolate <=> THF-L-glutamate. ATP + Tetrahydrofolate + L-Glutamate <=> ADP + Orthophosphate + THF-L-glutamate (R00942, EC 6.3.2.17). Catalysed by dihydrofolate synthase / folylpolyglutamate synthase: fgs.
* Folate => Tetrahydrofolate. Tetrahydrofolate + 2 NADP+ <=> Folate + 2 NADPH + 2 H+ (R00940, EC 1.5.1.3). Catalysed by dihydrofolate reductase: dhfR.
* Dihydrofolate <=> Folate. Dihydrofolate + NADP+ <=> Folate + NADPH + H+ (R02236, EC 1.5.1.3). Catalysed by dihydrofolate reductase: dhfR.
* Enzyme N6-(dihydrolipoyl)lysine <=> Enzyme N6-(lipoyl)lysine. Enzyme N6-(dihydrolipoyl)lysine + NAD+ <=> Enzyme N6-(lipoyl)lysine + NADH + H+ (R07618, EC 1.8.1.4). Catalysed by dihydrolipoyl dehydrogenase: lpd (RMONA_01070), lpd3 (RMONA_04915).
* L-Cysteine => [Enzyme]-S-sulfanylcysteine. [Enzyme]-cysteine + L-Cysteine <=> [Enzyme]-S-sulfanylcysteine + L-Alanine (R07460, EC 2.8.1.7). Catalysed by cysteine desulfurase: iscS_1 (RMONA_06485), iscS_2 (RMONA_06490).
* 7,8-Dihydrobiopterin => Tetrahydrobiopterin. Tetrahydrobiopterin + NADP+ <=> 7,8-Dihydrobiopterin + NADPH + H+ (R11765, EC 1.5.1.3). Catalysed by dihydrofolate reductase: dhfR.
* THF-polyglutamate <=> THF-polyglutamate. ATP + THF-polyglutamate(n) + L-Glutamate <=> ADP + Orthophosphate + THF-polyglutamate(n+1) (R04241, EC 6.3.2.17). Catalysed by dihydrofolate synthase / folylpolyglutamate synthase: fgs.

## Modules complete in this genome
* Lipoic acid biosynthesis, plants and bacteria, octanoyl-ACP => dihydrolipoyl-E2/H (M00881)
